# Nitrogen metabolism - Shewanella sp. LZH-2
KEGG pathway shel00910
Organism: Shewanella sp. LZH-2 (Prokaryotes > Bacteria > other Gammaproteobacteria > Shewanella)
Genes are placed on KEGG's reference pathway by orthology. The organism may not use every step.
Only part of this genome's gene assignments is listed here.
Class: Metabolism > Energy metabolism

[Reactions]
Nitric oxide => Nitrous oxide. 2 Nitric oxide + 2 Ferrocytochrome c + 2 H+ <=> Nitrous oxide + 2 Ferricytochrome c + H2O (R00294, EC 1.7.2.5). Catalysed by nitric oxide reductase subunit B: JM642_04530.
Nitrate <=> Nitrite. Nitrite + Acceptor + H2O <=> Nitrate + Reduced acceptor (R00798, EC 1.7.99.-). Catalysed by nitrate reductase (cytochrome): napA (JM642_09155), napA (JM642_16805).
Nitrate => Nitrite. 2 Ferrocytochrome + Nitrate <=> 2 Ferricytochrome + Nitrite + H2O (R03071, EC 1.9.6.1). Catalysed by nitrate reductase (cytochrome): napA.
Nitrite => Ammonia. Ammonia + 2 H2O + 6 Ferricytochrome c <=> Nitrite + 6 Ferrocytochrome c + 6 H+ (R05712, EC 1.7.2.2). Catalysed by nitrite reductase (cytochrome c-552): nrfA (JM642_03595).
L-Glutamate <=> Ammonia. L-Glutamate + NADP+ + H2O <=> 2-Oxoglutarate + Ammonia + NADPH + H+ (R00248, EC 1.4.1.13). Catalysed by glutamate synthase (NADPH) large chain: gltB (JM642_14675).
L-Glutamine => L-Glutamate. 2 L-Glutamate + NADP+ <=> L-Glutamine + 2-Oxoglutarate + NADPH + H+ (R00114, EC 1.4.1.13). Catalysed by glutamate synthase (NADPH) large chain: gltB.
CO2 => HCO3-. HCO3- + H+ <=> CO2 + H2O (R10092, EC 4.2.1.1). Catalysed by carbonic anhydrase: can (JM642_10715).
Hydroxylamine => Ammonia. Ammonia + NAD+ + H2O <=> Hydroxylamine + NADH + H+ (R00143, EC 1.7.99.1). Catalysed by hydroxylamine reductase: hcp (JM642_14490).
